Gut microbiome atlas model msp_0020: Methane metabolism
Organism: [Clostridium] clostridioforme 1 (metagenomic species pangenome msp_0020)
10 reactions.
The model file names no subsystems; reactions are grouped by the subsystem or pathway that their identifiers have in BiGG, VMH, KEGG or MetaCyc, so a group may be only a fragment of its pathway.

1. rxn03644, EC 5.-.-.-
   D-arabino-6-Phospho-hex-3-ulose <-> D-fructose-6-phosphate  (cytosol)

2. ATP:D-fructose-6-phosphate 1-phosphotransferase, EC 2.7.1.11
   ATP + D-fructose-6-phosphate -> ADP + D-fructose-1,6-bisphosphate  (cytosol)

3. D-Fructose-1,6-bisphosphate 1-phosphohydrolase, EC 3.1.3.11
   H2O + D-fructose-1,6-bisphosphate -> Phosphate + H+ + D-fructose-6-phosphate  (cytosol)

4. D-Fructose-1,6-bisphosphate D-glyceraldehyde-3-phosphate-lyase, EC 4.1.2.13
   D-fructose-1,6-bisphosphate <-> Glycerone-phosphate + Glyceraldehyde3-phosphate  (cytosol)

5. (R)-2-phospho-3-sulfolactate phosphohydrolase, EC 3.1.3.71
   H2O + (2R)-Phosphosulfolactate -> Phosphate + H+ + (2R)-3-Sulfolactate  (cytosol)

6. S-(hydroxymethyl)glutathione dehydrogenase, EC 1.1.1.284
   NAD + S-(Hydroxymethyl)glutathione -> NADH + H+ + S-Formylglutathione  (cytosol)

7. Hydrogen:(acceptor) oxidoreductase, EC 1.12.98.1
   Coenzyme F420 + H2 -> Reduced coenzyme F420  (cytosol)

8. carbon-monoxide,water:ferredoxin oxidoreductase, EC 1.2.7.4
   H2O + CO + Oxidizedferredoxin <-> CO2 + 3 H+ + Reducedferredoxin  (cytosol)

9. rxn07849, EC 1.2.99.5
   H2O + Formylmethanofuran <-> Formate + Methanofuran  (cytosol)

10. Formate:NADP+ oxidoreductase, EC 1.2.1.43
   NADP + Formate -> NADPH + CO2  (cytosol)